filtered-Reactions.tbl (DriesClose/Validation-PaRMMoSaHN): L-methionine biosynthesis I
Organism: an organism or community that the file does not name
19 reactions and 5 genes.

- Succinyl-CoA + L-Homoserine => CoA + O-Succinyl-L-homoserine in the cytosol. Succinyl-CoA:L-homoserine O-succinyltransferase (EC 2.3.1.46), encoded by KDHFCO_11360. KEGG R01777; MetaNetX MNXR100741.
- H+ + Cystathionine + Succinate <=> L-Cysteine + O-Succinyl-L-homoserine in the cytosol. O-Succinyl-L-homoserine succinate-lyase (adding cysteine) (EC 2.5.1.48), encoded by KDHFCO_00490 or KDHFCO_09215 or KDHFCO_11355. KEGG R02508; MetaNetX MNXR107552.
- H2O + L-Cysteine => H+ + Pyruvate + NH3 + H2S in the cytosol. L-Cysteine hydrogen-sulfide-lyase (deaminating; pyruvate-forming) (EC 4.4.1.1, 4.2.1.15), encoded by KDHFCO_00490 or KDHFCO_09215 or KDHFCO_11355. KEGG R00782; MetaNetX MNXR96994.
- H2O + L-Cystine <=> Pyruvate + NH3 + Thiocysteine in the cytosol. L-Cystine L-Cysteine-lyase (deaminating) (EC 4.4.1.1, 4.2.1.15), encoded by KDHFCO_00490 or KDHFCO_09215 or KDHFCO_11355. KEGG R02408; MetaNetX MNXR96943.
- H2S + O-Succinyl-L-homoserine <=> Homocysteine + Succinate in the cytosol. O4-succinyl-L-homoserine:hydrogen sulfide S-(3-amino-3-carboxypropyl)transferase (EC 2.5.1.48), encoded by KDHFCO_00490 or KDHFCO_09215 or KDHFCO_11355. KEGG R01288; MetaNetX MNXR104382.
- Selenocysteine + O-Succinylhomoserine <=> H+ + Succinate + Selenocystathionine in the cytosol. O4-succinyl-L-homoserine:L-selenocysteine Se-(3-amino-3-carboxypropyl)transferase (EC 2.5.1.48), encoded by KDHFCO_00490 or KDHFCO_09215 or KDHFCO_11355.
- L-Cysteine + O-Succinyl-L-homoserine <=> H+ + Succinate + (2R)-2-azaniumyl-4-{[(2R)-2-azaniumyl-2-carboxylatoethyl]sulfanyl}butanoate in the cytosol. O-Succinyl-L-homoserine succinate-lyase (adding cysteine) (EC 2.5.1.48), encoded by KDHFCO_00490 or KDHFCO_09215 or KDHFCO_11355.
- H2O + (2R)-2-azaniumyl-4-{[(2R)-2-azaniumyl-2-carboxylatoethyl]sulfanyl}butanoate => Pyruvate + NH3 + Homocysteine in the cytosol. L-cystathionine L-homocysteine-lyase (deaminating; pyruvate-forming) (EC 4.4.1.13, 4.4.1.6, 4.4.1.8), encoded by KDHFCO_00490 or KDHFCO_09215.
- Homocysteine + 5-Methyltetrahydropteroyltri-L-glutamate => L-Methionine + Tetrahydropteroyltri-L-glutamate in the cytosol. 5-Methyltetrahydropteroyltri-L-glutamate:L-homocysteine S-methyltransferase (EC 2.1.1.14), encoded by KDHFCO_06390. KEGG R04405; MetaNetX MNXR101555.
- 5-Methyltetrahydropteroyltri-L-glutamate + Selenohomocysteine <=> Tetrahydropteroyltri-L-glutamate + Selenomethionine in the cytosol. 5-methyltetrahydropteroyltri-L-glutamate:L-selenohomocysteine Se-methyltransferase (EC 2.1.1.14), encoded by KDHFCO_06390.
- H2O + Selenocystathionine => Pyruvate + NH3 + Selenohomocysteine in the cytosol. Selenocystathionine L-homocysteine-lyase (deaminating) (EC 4.4.1.13, 4.4.1.6, 4.4.1.8), encoded by KDHFCO_00490 or KDHFCO_09215. KEGG R04941; MetaNetX MNXR104316.
- Selenocysteine + O-Acetylhomoserine <=> H+ + Acetate + Selenocystathionine in the cytosol. O-Acetylhomoserine succinate-lyase (adding cysteine) (EC 2.5.1.48), encoded by KDHFCO_00490 or KDHFCO_09215 or KDHFCO_11355.
- O-Acetyl-L-homoserine + L-Cysteine <=> H+ + Acetate + Cystathionine in the cytosol. O-Acetyl-L-homoserine succinate-lyase (adding cysteine) (EC 2.5.1.48), encoded by KDHFCO_00490 or KDHFCO_09215 or KDHFCO_11355.
- H2O + Cystathionine => Pyruvate + NH3 + Homocysteine in the cytosol. Cystathionine L-homocysteine-lyase (deaminating) (EC 4.4.1.13, 4.4.1.6, 4.4.1.8), encoded by KDHFCO_00490 or KDHFCO_09215.
- Selenocysteine + O-Phosphorylhomoserine <=> Phosphate + H+ + Selenocystathionine in the cytosol. O-phosphorylhomoserine:selenocysteine Se-(3-amino-3-carboxypropyl)transferase (EC 2.5.1.48), encoded by KDHFCO_00490 or KDHFCO_09215 or KDHFCO_11355. KEGG R04944; MetaNetX MNXR109239.
- MTTL + O-Succinyl-L-homoserine => H+ + L-Methionine + Succinate in the cytosol. O-succinylhomoserine lyase (methanethiol) (EC 2.5.1.48), encoded by KDHFCO_00490 or KDHFCO_09215 or KDHFCO_11355.
- H2O + H+ + S-Alkyl-L-cysteine => Pyruvate + NH3 + Alkyl thiol in the cytosol. S-Alkyl-L-cysteine alkylthiol-lyase (deaminating) (EC 4.4.1.13, 4.4.1.6, 4.4.1.8), encoded by KDHFCO_00490 or KDHFCO_09215. KEGG R02953; MetaNetX MNXR107849.
- H2O + H+ + S-Aryl-L-cysteine => Pyruvate + NH3 + RSH in the cytosol. RS-CH2-CH(NH3+)COO- thiol-lyase (deaminating) (EC 4.4.1.13, 4.4.1.6, 4.4.1.8), encoded by KDHFCO_00490 or KDHFCO_09215. KEGG R03528; MetaNetX MNXR108231.
- O-Phospho-L-homoserine + Selenocysteine => Phosphate + Selenocystathionine in the cytosol. O-phosphorylhomoserine:selenocysteine Se-(3-amino-3-carboxypropyl)transferase (EC 2.5.1.48), encoded by KDHFCO_00490 or KDHFCO_09215 or KDHFCO_11355.